Vitamin B6 metabolism in Helicobacter pylori R055a
Subsystem of AGORA2 Helicobacter pylori R055a, a genome-scale metabolic model of Helicobacter pylori R055a, version 2.01. It holds 12 reactions and 13 genes.
Reactions are grouped by the subsystem they have in other AGORA2 strains.

1. Erythrose 4-phosphate dehydrogenase, EC 1.2.1.72
   D-Erythrose 4-phosphate + H2O + NAD+ <=> 4-Phospho-D-erythronate + 2 H+ + NADH  (cytoplasm)
   Genes: 1145117.3.1148.peg or 1145117.3.1545.peg

2. Erythronate 4-phosphate (4per) dehydrogenase, EC 1.1.1.290
   4-Phospho-D-erythronate + NAD+ <=> H+ + NADH + 2-Oxo-3-hydroxy-4-phosphobutanoate  (cytoplasm)
   Genes: 1145117.3.268_4.peg or 1145117.3.598_4.peg

3. O-Phospho-4-hydroxy-L-threonine:2-oxoglutarate aminotransferase, EC 2.6.1.52
   L-glutamate + 2-Oxo-3-hydroxy-4-phosphobutanoate <=> 2-Oxoglutarate + O-Phospho-4-hydroxy-L-threonine  (cytoplasm)
   Genes: 1145117.3.961.peg

4. 4-Hydroxy-L-threonine synthase, EC 4.2.3.1
   H2O + O-Phospho-4-hydroxy-L-threonine => 4-Hydroxy-L-threonine + phosphate  (cytoplasm)
   Genes: WP_001117317.1 or OUQ_RS03765

5. NAD-dependent threonine 4-phosphate dehydrogenase, EC 1.1.1.262
   NAD+ + O-Phospho-4-hydroxy-L-threonine <=> 2-Amino-3-oxo-4-phosphonooxybutyrate + H+ + NADH  (cytoplasm)
   Genes: 1145117.3.165_6.peg

6. 4-hydroxythreonine-4-phosphate dehydrogenase, EC 1.1.1.262
   2-Amino-3-oxo-4-phosphonooxybutyrate + H+ => 3-Amino-2-oxopropyl phosphate + CO2  (cytoplasm)
   Genes: WP_001074977.1 or OUQ_RS03235

7. pyridoxine 5-phosphate synthase, EC 2.6.99.2
   3-Amino-2-oxopropyl phosphate + 1-deoxy-D-xylulose 5-phosphate => 2 H2O + H+ + Pyridoxine 5-phosphate + phosphate  (cytoplasm)
   Genes: 1145117.3.164.peg

8. 4-(phosphonooxy)threonine:NAD oxidoreductase
   NAD+ + O-Phospho-4-hydroxy-L-threonine <=> 3-Amino-2-oxopropyl phosphate + CO2 + NADH  (cytoplasm)
   Genes: OUQ_RS03235 or WP_001074977.1

9. Pyridoxine biosynthesis glutamine amidotransferase, EC 2.4.2.-
   Glyceraldehyde 3-phosphate + L-glutamine + D-ribulose 5-phosphate(2-) => L-glutamate + 3 H2O + H+ + phosphate + Pyridoxal 5-phosphate  (cytoplasm)

10. Pyridoxamine Kinase, EC 2.7.1.35
   ATP + Pyridoxamine => ADP + H+ + Pyridoxamine 5-phosphate  (cytoplasm)
   Genes: WP_000261713.1 or OUQ_RS05740

11. Pyridoxal Kinase, EC 2.7.1.35
   ATP + Pyridoxal => ADP + H+ + Pyridoxal 5-phosphate  (cytoplasm)
   Genes: WP_000261713.1 or OUQ_RS05740

12. Pyridoxine Kinase, EC 2.7.1.35
   ATP + Pyridoxine => ADP + H+ + Pyridoxine 5-phosphate  (cytoplasm)
   Genes: OUQ_RS05740 or WP_000261713.1